Lactobacillus salivarius strain LMG 14477 (Tjmoutinho/Lactobacillus): genome-scale metabolic model of Ligilactobacillus salivarius
File 1624.69.xml in the GitHub repository Tjmoutinho/Lactobacillus.

The model has 1014 reactions, 1088 metabolites and 485 genes. Metabolites by compartment: cytosol 1004, extracellular 84.
The model file names no subsystems; reactions are grouped by the subsystem or pathway that their identifiers have in BiGG, VMH, KEGG or MetaCyc, so a group may be only a fragment of its pathway.

Subsystems (reactions, genes):
- Reactions with no subsystem: 281, 204
- Transport: 91, 60
- Exchange and demand reactions: 85, 0
- Purine metabolism: 44, 34
- Pyrimidine metabolism: 39, 34
- Glycolysis / Gluconeogenesis: 20, 27
- Fatty acid biosynthesis: 18, 5
- Glycine, serine and threonine metabolism: 17, 21
- Amino sugar and nucleotide sugar metabolism: 17, 19
- Porphyrin and chlorophyll metabolism: 16, 2
- Arginine and proline metabolism: 15, 15
- Galactose metabolism: 13, 14
- Pentose phosphate pathway: 13, 16
- Cysteine and methionine metabolism: 12, 13
- Ubiquinone and other terpenoid-quinone biosynthesis: 12, 6
- Pantothenate and CoA biosynthesis: 11, 6
- Alanine, aspartate and glutamate metabolism: 11, 12
- Glycerophospholipid metabolism: 10, 9
- Fructose and mannose metabolism: 10, 12
- One carbon pool by folate: 10, 6
- Propanoate metabolism: 8, 11
- Primary bile acid biosynthesis: 8, 5
- Pyruvate metabolism: 8, 12
- Terpenoid backbone biosynthesis: 8, 8
- Nicotinate and nicotinamide metabolism: 8, 7
- Peptidoglycan biosynthesis: 7, 4
- Streptomycin biosynthesis: 7, 8
- Fatty acid elongation: 7, 1
- Lysine biosynthesis: 7, 4
- Vitamin B6 metabolism: 7, 5
- Folate biosynthesis: 7, 3
- Starch and sucrose metabolism: 7, 5
- Pentose and glucuronate interconversions: 7, 10
- Naphthalene degradation: 7, 4
- Anthocyanin biosynthesis: 6, 1
- Valine, leucine and isoleucine degradation: 6, 2
- Thiamine metabolism: 6, 5
- Geraniol degradation: 5, 3
- Glutathione metabolism: 4, 5
- Phenylalanine metabolism: 4, 4
- Glycerolipid metabolism: 4, 6
- Atrazine degradation: 4, 3
- Retinol metabolism: 4, 4
- Glyoxylate and dicarboxylate metabolism: 4, 3
- Histidine metabolism: 4, 4
- Sphingolipid metabolism: 3, 2
- Methane metabolism: 3, 5
- alpha-Linolenic acid metabolism: 3, 1
- Taurine and hypotaurine metabolism: 3, 6
- Fatty Acid Degradation: 3, 4
- Steroid biosynthesis: 3, 1
- Carbon fixation in photosynthetic organisms: 3, 4
- D-Alanine metabolism: 3, 3
- Phenylalanine, tyrosine and tryptophan biosynthesis: 3, 3
- Drug metabolism - cytochrome P450: 3, 3
- Tryptophan metabolism: 3, 2
- D-Glutamine and D-glutamate metabolism: 3, 3
- Limonene and pinene degradation: 2, 1
- glycerol-3-phosphate to cytochrome bo oxidase electron transfer: 2, 1
- beta-Alanine metabolism: 2, 2
- Ascorbate and aldarate metabolism: 2, 2
- Inositol phosphate metabolism: 2, 1
- Riboflavin metabolism: 2, 1
- Aminobenzoate degradation: 2, 2
- Ether lipid metabolism: 2, 1
- superpathway of chorismate metabolism: 2, 1
- Polycyclic aromatic hydrocarbon degradation: 2, 1
- Lysine degradation: 2, 1
- Chloroalkane and chloroalkene degradation: 2, 3
- Carotenoid biosynthesis: 2, 4
- Glycosphingolipid biosynthesis - ganglio series: 2, 2
- Drug metabolism - other enzymes: 2, 2
- Tyrosine metabolism: 2, 5
- Benzoate degradation: 1, 1
- S-adenosyl-L-methionine cycle I: 1, 1
- (aminomethyl)phosphonate degradation: 1, 1
- Phosphonate and phosphinate metabolism: 1, 1
- pyruvate fermentation to opines: 1, 1
- L-proline biosynthesis II (from arginine): 1, 2
- poly(ribitol phosphate) wall teichoic acid biosynthesis I (B. subtilis): 1, 1
- fructan biosynthesis: 1, 1
- glycerol degradation I: 1, 3
- citrate lyase activation: 1, 1
- Butirosin and neomycin biosynthesis: 1, 1
- Clavulanic acid biosynthesis: 1, 2
- acetyl-CoA fermentation to butanoate II: 1, 1
- Synthesis and degradation of ketone bodies: 1, 1
- Lipoic acid metabolism: 1, 1
- succinoglycan biosynthesis: 1, 1
- Flavone and flavonol biosynthesis: 1, 1
- Butanoate metabolism: 1, 1
- rubber biosynthesis: 1, 1
- Nitrogen metabolism: 1, 1
- sophoraflavanone G biosynthesis: 1, 1
- galactitol degradation: 1, 2
- glycerol degradation V: 1, 3
- heterolactic fermentation: 1, 1
- ATP biosynthesis: 1, 5
- Citrate cycle (TCA cycle): 1, 1
- Lipopolysaccharide biosynthesis: 1, 1
- superpathway of methylglyoxal degradation: 1, 2
- aerobic respiration I (cytochrome c): 1, 3
- lactose degradation II: 1, 1
- Toluene degradation: 1, 1
- Penicillin and cephalosporin biosynthesis: 1, 1
- Cyanoamino acid metabolism: 1, 1
- Selenocompound metabolism: 1, 1
- Metabolism of xenobiotics by cytochrome P450: 1, 3
- L-methionine salvage from L-homocysteine: 1, 2
- L-lysine biosynthesis V: 1, 1
- Styrene degradation: 1, 1
- C5-Branched dibasic acid metabolism: 1, 1
- sedoheptulose bisphosphate bypass: 1, 3
- pentose phosphate pathway (oxidative branch) I: 1, 1
- 2'-deoxymugineic acid phytosiderophore biosynthesis: 1, 1
- superpathway of pentose and pentitol degradation: 1, 1
- L-leucine degradation I: 1, 0
- superpathway of ergosterol biosynthesis I: 1, 0
- enterobacterial common antigen biosynthesis: 1, 0
- L-isoleucine degradation I: 1, 0

Biomass reaction GramPositiveBiomass auto biomass: 41.2914 ATP + 0.00793966 NAD + 0.00793966 NADP + 0.00793966 CoA + 0.00793966 FAD + 0.00793966 Pyridoxal phosphate + 0.00793966 S-Adenosyl-L-methionine + 0.261005 L-Glutamate + 0.00793966 Heme + 0.00793966 Mn2+ + 0.409331 Glycine + 0.00793966 Zn2+ + 0.267561 L-Alanine + 0.0424026 GTP + 0.323695 L-Lysine + 0.148326 L-Aspartate + 0.00793966 GSH + 0.00793966 Sulfate + 0.193398 L-Arginine + 0.0261242 CTP + 0.261005 L-Glutamine + 0.216753 L-Serine + 0.00793966 TPP + 0.00793966 Cu2+ + 0.113498 L-Methionine + 0.0282247 UTP + 0.00793966 Ca2+ + 0.0544956 L-Tryptophan + 0.176189 L-Phenylalanine + 41.257 H+ + 0.11104 L-Tyrosine + 0.056954 L-Cysteine + 0.00793966 Tetrahydrofolate + 0.00793966 Cl- + 0.34746 L-Leucine + 0.0180594 dATP + 0.00793966 Putrescine + 0.0819482 L-Histidine + 0.161028 L-Proline + 0.148326 L-Asparagine + 0.00793966 Co2+ + 0.307716 L-Valine + 0.186842 L-Threonine + 0.00793966 Calomide + 0.00793966 10-Formyltetrahydrofolate + 0.00793966 K+ + 0.00793966 Riboflavin + 0.00881872 dGTP + 0.00793966 Mg + 0.00793966 Spermidine + 0.270429 L-Isoleucine + 0.00793966 5-Methyltetrahydrofolate + 0.00881872 dCTP + 0.0180594 TTP + 0.00793966 Siroheme + 0.00180606 Bactoprenyl diphosphate + 0.00793966 Fe2+ + 0.00793966 fe3 + 0.00180606 tcam + 0.00793966 ACP + 0.00793966 2-Demethylmenaquinone 8 + 0.00793966 Menaquinone 8 + 0.00858713 phosphatidylethanolamine dioctadecanoyl + 0.00858713 Phosphatidylglycerol dioctadecanoyl + 0.00793966 Ubiquinone-8 + 0.00180606 Peptidoglycan polymer (n subunits) + 0.00180606 glycerol teichoic acid (n=45), linked, unsubstituted + 0.00180606 glycerol teichoic acid (n=45), linked, D-ala substituted + 0.00180606 glycerol teichoic acid (n=45), linked, glucose substituted + 0.00858713 Diisoheptadecanoylphosphatidylethanolamine + 0.00858713 Dianteisoheptadecanoylphosphatidylethanolamine + 0.00858713 Diisoheptadecanoylphosphatidylglycerol + 0.00858713 Dianteisoheptadecanoylphosphatidylglycerol + 0.00180606 Stearoyllipoteichoic acid (n=24), linked, unsubstituted + 0.00180606 Isoheptadecanoyllipoteichoic acid (n=24), linked, unsubstituted + 0.00180606 Anteisoheptadecanoyllipoteichoic acid (n=24), linked, unsubstituted + 0.00180606 Stearoyllipoteichoic acid (n=24), linked, glucose substituted + 0.00180606 Isoheptadecanoyllipoteichoic acid (n=24), linked, glucose substituted + 0.00180606 Anteisoheptadecanoyllipoteichoic acid (n=24), linked, glucose substituted + 0.00180606 Stearoyllipoteichoic acid (n=24), linked, N-acetyl-D-glucosamine + 0.00180606 Isoheptadecanoyllipoteichoic acid (n=24), linked, N-acetyl-D-glucosamine + 0.00180606 Anteisoheptadecanoyllipoteichoic acid (n=24), linked, N-acetyl-D-glucosamine + 0.00180606 Stearoyllipoteichoic acid (n=24), linked, D-alanine substituted + 0.00180606 Isoheptadecanoyllipoteichoic acid (n=24), linked, D-alanine substituted + 0.00180606 Anteisoheptadecanoyllipoteichoic acid (n=24), linked, D-alanine substituted + 0.00858713 Stearoylcardiolipin (B. subtilis) + 0.00858713 Isoheptadecanoylcardiolipin (B. subtilis) + 0.00858713 Anteisoheptadecanoylcardiolipin (B. subtilis) + Protein biosynthesis + DNA replication + RNA transcription => 45.354 H2O + 41.257 ADP + 41.2491 Phosphate + 0.184903 PPi + 0.00793966 Dimethylbenzimidazole + 0.00793966 Cobinamide + Biomass + 0.00793966 apo-ACP + 0.00722423 Peptidoglycan polymer (n-1 subunits)